Organism: Rattus norvegicus
Category: Metabolic
Propagated by homology from PW017571

Summary:
A triglyceride (TG, triacylglycerol, TAG, or triacylglyceride) is an ester derived from glycerol and three fatty acids. Triglycerides are the main constituents of body fat in humans and other animals, as well as vegetable fat. They are also present in the blood to enable the bidirectional transference of adipose fat and blood glucose from the liver, and are a major component of human skin oils. (Wikipedia) De novo biosynthesis of triglycerides is also known as the phosphatidic acid pathway, and it is mainly associated with the liver and adipose tissue. All membrane-localized enzymes are coloured dark green in the image. First, dihydroxyacetone phosphate (or glycerone phosphate) from glycolysis is used by the cytosolic enzyme glycerol-3-phosphate dehydrogenase [NAD(+)] to synthesize sn-glycerol 3-phosphate. Second, the mitochondrial outer membrane enzyme glycerol-3-phosphate acyltransferase esterifies an acyl-group to the sn-1 position of sn-glycerol 3-phosphate to form 1-acyl-sn-glycerol 3-phosphate (lysophosphatidic acid or LPA). The next three steps are localized to the endoplasmic reticulum membrane. The enzyme 1-acyl-sn-glycerol-3-phosphate acyltransferase converts LPA into phosphatidic acid (1,2-diacyl-sn-glycerol 3-phosphate) by esterifying an acyl-group to the sn-2 position of the glycerol backbone. Next, magnesium-dependent phosphatidate phosphatase catalyzes the conversion of phosphatidic acid into diacylglycerol. Last, the enzyme diacylglycerol O-acyltransferase synthesizes triacylglycerol from diacylglycerol and a fatty acyl-CoA.

Reactions among these elements:
1. Dihydroxyacetone phosphate + NADH => Glycerol 3-phosphate + NAD; catalysed by Glycerol-3-phosphate dehydrogenase [NAD(+)], cytoplasmic
2. Tetradecanoyl-CoA  + Glycerol 3-phosphate => Coenzyme A + LysoPA(14:0/0:0); catalysed by Glycerol-3-phosphate acyltransferase (Gpat2), glycerol-3-phosphate acyltransferase
3. LysoPA(14:0/0:0) + Docosadienoyl-CoA => Coenzyme A + PA(14:0/22:2(13Z,16Z)); catalysed by 1-Acyl-sn-glycerol-3-phosphate acyltransferase
4. PA(14:0/22:2(13Z,16Z)) + Water => DG(14:0/22:2(13Z,16Z)/0:0) + Phosphate; catalysed by Phosphatidate phosphatase
5. DG(14:0/22:2(13Z,16Z)/0:0) + γ-Linolenoyl-CoA => TG(14:0/22:2(13Z,16Z)/18:3(6Z,9Z,12Z)) + Coenzyme A; catalysed by Diacylglycerol O-acyltransferase

Proteins:
Glycerol-3-phosphate dehydrogenase [NAD(+)], cytoplasmic (Gpd1, Q5I0F4)

Metabolites:
Coenzyme A; DG(14:0/22:2(13Z,16Z)/0:0); Dihydroxyacetone phosphate; Docosadienoyl-CoA; Glycerol 3-phosphate; Hydrogen Ion; LysoPA(14:0/0:0); NAD; NADH; PA(14:0/22:2(13Z,16Z)); Phosphate; Tetradecanoyl-CoA ; TG(14:0/22:2(13Z,16Z)/18:3(6Z,9Z,12Z)); Water; γ-Linolenoyl-CoA

Pathway: De Novo Triacylglycerol Biosynthesis TG(14:0/22:2(13Z,16Z)/18:3(6Z,9Z,12Z)) (PW169229)